Phenylobacterium-zucineum (paromita98/RECONSTRUCTION-OF-GENOME-SCALE-METABOLIC-MODEL): thymine degradation
Organism: Phenylobacterium zucineum
11 reactions and 1 gene.

1. 5,6-Dihydrouracil:NADP+ oxidoreductase (rxn00720_c0), EC 1.3.1.2
   NADP + Hydrouracil <=> H+ + NADPH + Uracil  (cytosol)

2. 5,6-Dihydrothymine:NADP+ oxidoreductase (rxn01028_c0), EC 1.3.1.2
   NADP + Dihydrothymine <=> H+ + NADPH + Thymine  (cytosol)

3. 5,6-Dihydrouracil amidohydrolase (rxn01626_c0), EC 3.5.2.2
   H2O + Hydrouracil => H+ + 3-Ureidopropanoate  (cytosol)

4. N-Carbamoyl-beta-alanine amidohydrolase (rxn00654_c0), EC 3.5.1.6
   2 H+ + H2O + 3-Ureidopropanoate => CO2 + NH3 + beta-Alanine  (cytosol)
   Genes: NC_011144_1_319989_320846

5. 5,6-Dihydrothymine amidohydrolase (rxn02190_c0), EC 3.5.2.2
   H2O + Dihydrothymine <=> H+ + 3-Ureidoisobutyrate  (cytosol)

6. 3-Ureidoisobutyrate amidohydrolase (rxn03188_c0), EC 3.5.1.6
   2 H+ + H2O + 3-Ureidoisobutyrate => CO2 + NH3 + 3-Aminoisobutanoate  (cytosol)
   Genes: NC_011144_1_319989_320846

7. 3-Ureidoisobutyrate amidohydrolase (rxn15489_c0), EC 3.5.1.6
   2 H+ + H2O + 3-Ureidoisobutyrate => CO2 + NH3 + D-3-Amino-isobutanoate  (cytosol)
   Genes: NC_011144_1_319989_320846

8. 3-Ureidoisobutyrate amidohydrolase (rxn15490_c0), EC 3.5.1.6
   2 H+ + H2O + 3-Ureidoisobutyrate => CO2 + NH3 + L-3-Amino-isobutyrate  (cytosol)
   Genes: NC_011144_1_319989_320846

9. 5,6-dihydro-5-fluorouracil:NADP+ 5-oxidoreductase (rxn11754_c0), EC 1.3.1.2
   H+ + NADPH + 5-FU <=> NADP + 5-Fluorodihydrouracil  (cytosol)

10. 5,6-dihydro-5-fluorouracil amidohydrolase (rxn11755_c0), EC 3.5.2.2
   H2O + 5-Fluorodihydrouracil <=> H+ + 2-Fluoro-3-ureidopropionic acid  (cytosol)

11. alpha-fluoro-beta-ureidopropionic acid amidohydrolase (rxn11756_c0), EC 3.5.1.6
   2 H+ + H2O + 2-Fluoro-3-ureidopropionic acid => CO2 + NH3 + alpha-Fluoro-beta-alanine  (cytosol)
   Genes: NC_011144_1_319989_320846